modelPP_galactosidase (edkerk/pcSecYeastSpecies): Reactions with no subsystem (part 82 of 115)
Organism: Komagataella phaffii GS115
18090 reactions and 849 genes.

15527. r_PAS_chr2-1_0409_peptide_translation
   1586 H2O + 793 ATP + 793 GTP + 15 L-Tyrosyl-tRNA(Tyr) + 21 L-Alanyl-tRNA(Ala) + 15 L-Arginyl-tRNA(Arg) + 18 L-Asparaginyl-tRNA(Asn) + 7 L-Cysteinyl-tRNA(Cys) + 12 L-Glutaminyl-tRNA(Gln) + 17 Glycyl-tRNA(Gly) + 13 L-Histidyl-tRNA(His) + 21 L-Isoleucyl-tRNA(Ile) + 56 L-Leucyl-tRNA(Leu) + 24 L-Lysine-tRNA (Lys) + 19 L-Methionyl-tRNA (Met) + 25 L-Phenylalanyl-tRNA(Phe) + 17 L-Prolyl-tRNA(Pro) + 24 L-Seryl-tRNA(Ser) + 13 L-Threonyl-tRNA(Thr) + 12 L-Tryptophanyl-tRNA(Trp) + 25 L-Valyl-tRNA(Val) + 25 L-Aspartyl-tRNA(Asp) + 17 L-Glutamyl-tRNA(Glu) => 1586 H+ + 1586 Phosphate + 793 ADP + 793 GDP + 15 tRNA(Tyr) + 21 tRNA(Ala) + 15 tRNA(Arg) + 18 tRNA(Asn) + 7 tRNA(Cys) + 12 tRNA(Gln) + 17 tRNA(Gly) + 13 tRNA(His) + 21 tRNA(Ile) + 56 tRNA(Leu) + 24 tRNA(Lys) + 19 tRNA(Met) + 25 tRNA(Phe) + 17 tRNA(Pro) + 24 tRNA(Ser) + 13 tRNA(Thr) + 12 tRNA(Trp) + 25 tRNA(Val) + 25 tRNA(Asp) + 17 tRNA (Glu) + PAS_chr2-1_0409_peptide  (cytoplasm)

15528. r_PAS_chr2-1_0415_peptide_translation
   2290 H2O + 1145 ATP + 1145 GTP + 19 L-Tyrosyl-tRNA(Tyr) + 44 L-Alanyl-tRNA(Ala) + 26 L-Arginyl-tRNA(Arg) + 28 L-Asparaginyl-tRNA(Asn) + 10 L-Cysteinyl-tRNA(Cys) + 24 L-Glutaminyl-tRNA(Gln) + 32 Glycyl-tRNA(Gly) + 11 L-Histidyl-tRNA(His) + 34 L-Isoleucyl-tRNA(Ile) + 50 L-Leucyl-tRNA(Leu) + 37 L-Lysine-tRNA (Lys) + 8 L-Methionyl-tRNA (Met) + 24 L-Phenylalanyl-tRNA(Phe) + 31 L-Prolyl-tRNA(Pro) + 47 L-Seryl-tRNA(Ser) + 25 L-Threonyl-tRNA(Thr) + 7 L-Tryptophanyl-tRNA(Trp) + 41 L-Valyl-tRNA(Val) + 39 L-Aspartyl-tRNA(Asp) + 35 L-Glutamyl-tRNA(Glu) => 2290 H+ + 2290 Phosphate + 1145 ADP + 1145 GDP + 19 tRNA(Tyr) + 44 tRNA(Ala) + 26 tRNA(Arg) + 28 tRNA(Asn) + 10 tRNA(Cys) + 24 tRNA(Gln) + 32 tRNA(Gly) + 11 tRNA(His) + 34 tRNA(Ile) + 50 tRNA(Leu) + 37 tRNA(Lys) + 8 tRNA(Met) + 24 tRNA(Phe) + 31 tRNA(Pro) + 47 tRNA(Ser) + 25 tRNA(Thr) + 7 tRNA(Trp) + 41 tRNA(Val) + 39 tRNA(Asp) + 35 tRNA (Glu) + PAS_chr2-1_0415_peptide  (cytoplasm)

15529. r_PAS_chr2-1_0419_peptide_translation
   1470 H2O + 735 ATP + 735 GTP + 18 L-Tyrosyl-tRNA(Tyr) + 22 L-Alanyl-tRNA(Ala) + 16 L-Arginyl-tRNA(Arg) + 16 L-Asparaginyl-tRNA(Asn) + 4 L-Cysteinyl-tRNA(Cys) + 13 L-Glutaminyl-tRNA(Gln) + 31 Glycyl-tRNA(Gly) + 8 L-Histidyl-tRNA(His) + 35 L-Isoleucyl-tRNA(Ile) + 35 L-Leucyl-tRNA(Leu) + 29 L-Lysine-tRNA (Lys) + 8 L-Methionyl-tRNA (Met) + 21 L-Phenylalanyl-tRNA(Phe) + 14 L-Prolyl-tRNA(Pro) + 29 L-Seryl-tRNA(Ser) + 24 L-Threonyl-tRNA(Thr) + 2 L-Tryptophanyl-tRNA(Trp) + 16 L-Valyl-tRNA(Val) + 13 L-Aspartyl-tRNA(Asp) + 13 L-Glutamyl-tRNA(Glu) => 1470 H+ + 1470 Phosphate + 735 ADP + 735 GDP + 18 tRNA(Tyr) + 22 tRNA(Ala) + 16 tRNA(Arg) + 16 tRNA(Asn) + 4 tRNA(Cys) + 13 tRNA(Gln) + 31 tRNA(Gly) + 8 tRNA(His) + 35 tRNA(Ile) + 35 tRNA(Leu) + 29 tRNA(Lys) + 8 tRNA(Met) + 21 tRNA(Phe) + 14 tRNA(Pro) + 29 tRNA(Ser) + 24 tRNA(Thr) + 2 tRNA(Trp) + 16 tRNA(Val) + 13 tRNA(Asp) + 13 tRNA (Glu) + PAS_chr2-1_0419_peptide  (cytoplasm)

15530. r_PAS_chr2-1_0422_peptide_translation
   706 H2O + 353 ATP + 353 GTP + 11 L-Tyrosyl-tRNA(Tyr) + 6 L-Alanyl-tRNA(Ala) + 11 L-Arginyl-tRNA(Arg) + 5 L-Asparaginyl-tRNA(Asn) + L-Cysteinyl-tRNA(Cys) + 6 L-Glutaminyl-tRNA(Gln) + 10 Glycyl-tRNA(Gly) + 6 L-Histidyl-tRNA(His) + 9 L-Isoleucyl-tRNA(Ile) + 17 L-Leucyl-tRNA(Leu) + 15 L-Lysine-tRNA (Lys) + 3 L-Methionyl-tRNA (Met) + 9 L-Phenylalanyl-tRNA(Phe) + 6 L-Prolyl-tRNA(Pro) + 9 L-Seryl-tRNA(Ser) + 5 L-Threonyl-tRNA(Thr) + 2 L-Tryptophanyl-tRNA(Trp) + 10 L-Valyl-tRNA(Val) + 16 L-Aspartyl-tRNA(Asp) + 19 L-Glutamyl-tRNA(Glu) => 706 H+ + 706 Phosphate + 353 ADP + 353 GDP + 11 tRNA(Tyr) + 6 tRNA(Ala) + 11 tRNA(Arg) + 5 tRNA(Asn) + tRNA(Cys) + 6 tRNA(Gln) + 10 tRNA(Gly) + 6 tRNA(His) + 9 tRNA(Ile) + 17 tRNA(Leu) + 15 tRNA(Lys) + 3 tRNA(Met) + 9 tRNA(Phe) + 6 tRNA(Pro) + 9 tRNA(Ser) + 5 tRNA(Thr) + 2 tRNA(Trp) + 10 tRNA(Val) + 16 tRNA(Asp) + 19 tRNA (Glu) + PAS_chr2-1_0422_peptide  (cytoplasm)

15531. r_PAS_chr2-1_0423_peptide_translation
   1730 H2O + 865 ATP + 865 GTP + 19 L-Tyrosyl-tRNA(Tyr) + 25 L-Alanyl-tRNA(Ala) + 9 L-Arginyl-tRNA(Arg) + 29 L-Asparaginyl-tRNA(Asn) + L-Cysteinyl-tRNA(Cys) + 16 L-Glutaminyl-tRNA(Gln) + 22 Glycyl-tRNA(Gly) + 8 L-Histidyl-tRNA(His) + 30 L-Isoleucyl-tRNA(Ile) + 39 L-Leucyl-tRNA(Leu) + 21 L-Lysine-tRNA (Lys) + 5 L-Methionyl-tRNA (Met) + 29 L-Phenylalanyl-tRNA(Phe) + 15 L-Prolyl-tRNA(Pro) + 39 L-Seryl-tRNA(Ser) + 21 L-Threonyl-tRNA(Thr) + 9 L-Tryptophanyl-tRNA(Trp) + 36 L-Valyl-tRNA(Val) + 25 L-Aspartyl-tRNA(Asp) + 34 L-Glutamyl-tRNA(Glu) => 1730 H+ + 1730 Phosphate + 865 ADP + 865 GDP + 19 tRNA(Tyr) + 25 tRNA(Ala) + 9 tRNA(Arg) + 29 tRNA(Asn) + tRNA(Cys) + 16 tRNA(Gln) + 22 tRNA(Gly) + 8 tRNA(His) + 30 tRNA(Ile) + 39 tRNA(Leu) + 21 tRNA(Lys) + 5 tRNA(Met) + 29 tRNA(Phe) + 15 tRNA(Pro) + 39 tRNA(Ser) + 21 tRNA(Thr) + 9 tRNA(Trp) + 36 tRNA(Val) + 25 tRNA(Asp) + 34 tRNA (Glu) + PAS_chr2-1_0423_peptide  (cytoplasm)

15532. r_PAS_chr2-1_0424_peptide_translation
   3950 H2O + 1975 ATP + 1975 GTP + 43 L-Tyrosyl-tRNA(Tyr) + 40 L-Alanyl-tRNA(Ala) + 42 L-Arginyl-tRNA(Arg) + 75 L-Asparaginyl-tRNA(Asn) + 13 L-Cysteinyl-tRNA(Cys) + 38 L-Glutaminyl-tRNA(Gln) + 56 Glycyl-tRNA(Gly) + 26 L-Histidyl-tRNA(His) + 72 L-Isoleucyl-tRNA(Ile) + 90 L-Leucyl-tRNA(Leu) + 78 L-Lysine-tRNA (Lys) + 18 L-Methionyl-tRNA (Met) + 50 L-Phenylalanyl-tRNA(Phe) + 27 L-Prolyl-tRNA(Pro) + 76 L-Seryl-tRNA(Ser) + 55 L-Threonyl-tRNA(Thr) + 11 L-Tryptophanyl-tRNA(Trp) + 55 L-Valyl-tRNA(Val) + 55 L-Aspartyl-tRNA(Asp) + 67 L-Glutamyl-tRNA(Glu) => 3950 H+ + 3950 Phosphate + 1975 ADP + 1975 GDP + 43 tRNA(Tyr) + 40 tRNA(Ala) + 42 tRNA(Arg) + 75 tRNA(Asn) + 13 tRNA(Cys) + 38 tRNA(Gln) + 56 tRNA(Gly) + 26 tRNA(His) + 72 tRNA(Ile) + 90 tRNA(Leu) + 78 tRNA(Lys) + 18 tRNA(Met) + 50 tRNA(Phe) + 27 tRNA(Pro) + 76 tRNA(Ser) + 55 tRNA(Thr) + 11 tRNA(Trp) + 55 tRNA(Val) + 55 tRNA(Asp) + 67 tRNA (Glu) + PAS_chr2-1_0424_peptide  (cytoplasm)

15533. r_PAS_chr2-1_0437_peptide_translation
   1338 H2O + 669 ATP + 669 GTP + 11 L-Tyrosyl-tRNA(Tyr) + 31 L-Alanyl-tRNA(Ala) + 10 L-Arginyl-tRNA(Arg) + 15 L-Asparaginyl-tRNA(Asn) + 2 L-Cysteinyl-tRNA(Cys) + 5 L-Glutaminyl-tRNA(Gln) + 29 Glycyl-tRNA(Gly) + 5 L-Histidyl-tRNA(His) + 23 L-Isoleucyl-tRNA(Ile) + 20 L-Leucyl-tRNA(Leu) + 25 L-Lysine-tRNA (Lys) + 6 L-Methionyl-tRNA (Met) + 11 L-Phenylalanyl-tRNA(Phe) + 12 L-Prolyl-tRNA(Pro) + 26 L-Seryl-tRNA(Ser) + 26 L-Threonyl-tRNA(Thr) + 3 L-Tryptophanyl-tRNA(Trp) + 37 L-Valyl-tRNA(Val) + 20 L-Aspartyl-tRNA(Asp) + 17 L-Glutamyl-tRNA(Glu) => 1338 H+ + 1338 Phosphate + 669 ADP + 669 GDP + 11 tRNA(Tyr) + 31 tRNA(Ala) + 10 tRNA(Arg) + 15 tRNA(Asn) + 2 tRNA(Cys) + 5 tRNA(Gln) + 29 tRNA(Gly) + 5 tRNA(His) + 23 tRNA(Ile) + 20 tRNA(Leu) + 25 tRNA(Lys) + 6 tRNA(Met) + 11 tRNA(Phe) + 12 tRNA(Pro) + 26 tRNA(Ser) + 26 tRNA(Thr) + 3 tRNA(Trp) + 37 tRNA(Val) + 20 tRNA(Asp) + 17 tRNA (Glu) + PAS_chr2-1_0437_peptide  (cytoplasm)

15534. r_PAS_chr2-1_0453_peptide_translation
   1986 H2O + 993 ATP + 993 GTP + 16 L-Tyrosyl-tRNA(Tyr) + 45 L-Alanyl-tRNA(Ala) + 10 L-Arginyl-tRNA(Arg) + 24 L-Asparaginyl-tRNA(Asn) + 6 L-Cysteinyl-tRNA(Cys) + 17 L-Glutaminyl-tRNA(Gln) + 40 Glycyl-tRNA(Gly) + 5 L-Histidyl-tRNA(His) + 41 L-Isoleucyl-tRNA(Ile) + 33 L-Leucyl-tRNA(Leu) + 36 L-Lysine-tRNA (Lys) + 12 L-Methionyl-tRNA (Met) + 20 L-Phenylalanyl-tRNA(Phe) + 23 L-Prolyl-tRNA(Pro) + 41 L-Seryl-tRNA(Ser) + 27 L-Threonyl-tRNA(Thr) + 8 L-Tryptophanyl-tRNA(Trp) + 35 L-Valyl-tRNA(Val) + 29 L-Aspartyl-tRNA(Asp) + 28 L-Glutamyl-tRNA(Glu) => 1986 H+ + 1986 Phosphate + 993 ADP + 993 GDP + 16 tRNA(Tyr) + 45 tRNA(Ala) + 10 tRNA(Arg) + 24 tRNA(Asn) + 6 tRNA(Cys) + 17 tRNA(Gln) + 40 tRNA(Gly) + 5 tRNA(His) + 41 tRNA(Ile) + 33 tRNA(Leu) + 36 tRNA(Lys) + 12 tRNA(Met) + 20 tRNA(Phe) + 23 tRNA(Pro) + 41 tRNA(Ser) + 27 tRNA(Thr) + 8 tRNA(Trp) + 35 tRNA(Val) + 29 tRNA(Asp) + 28 tRNA (Glu) + PAS_chr2-1_0453_peptide  (cytoplasm)

15535. r_PAS_chr2-1_0454_peptide_translation
   1662 H2O + 831 ATP + 831 GTP + 25 L-Tyrosyl-tRNA(Tyr) + 24 L-Alanyl-tRNA(Ala) + 17 L-Arginyl-tRNA(Arg) + 20 L-Asparaginyl-tRNA(Asn) + 8 L-Cysteinyl-tRNA(Cys) + 20 L-Glutaminyl-tRNA(Gln) + 32 Glycyl-tRNA(Gly) + 10 L-Histidyl-tRNA(His) + 21 L-Isoleucyl-tRNA(Ile) + 41 L-Leucyl-tRNA(Leu) + 17 L-Lysine-tRNA (Lys) + 5 L-Methionyl-tRNA (Met) + 20 L-Phenylalanyl-tRNA(Phe) + 16 L-Prolyl-tRNA(Pro) + 23 L-Seryl-tRNA(Ser) + 13 L-Threonyl-tRNA(Thr) + 16 L-Tryptophanyl-tRNA(Trp) + 22 L-Valyl-tRNA(Val) + 41 L-Aspartyl-tRNA(Asp) + 24 L-Glutamyl-tRNA(Glu) => 1662 H+ + 1662 Phosphate + 831 ADP + 831 GDP + 25 tRNA(Tyr) + 24 tRNA(Ala) + 17 tRNA(Arg) + 20 tRNA(Asn) + 8 tRNA(Cys) + 20 tRNA(Gln) + 32 tRNA(Gly) + 10 tRNA(His) + 21 tRNA(Ile) + 41 tRNA(Leu) + 17 tRNA(Lys) + 5 tRNA(Met) + 20 tRNA(Phe) + 16 tRNA(Pro) + 23 tRNA(Ser) + 13 tRNA(Thr) + 16 tRNA(Trp) + 22 tRNA(Val) + 41 tRNA(Asp) + 24 tRNA (Glu) + PAS_chr2-1_0454_peptide  (cytoplasm)

15536. r_PAS_chr2-1_0456_peptide_translation
   2910 H2O + 1455 ATP + 1455 GTP + 16 L-Tyrosyl-tRNA(Tyr) + 65 L-Alanyl-tRNA(Ala) + 42 L-Arginyl-tRNA(Arg) + 37 L-Asparaginyl-tRNA(Asn) + 13 L-Cysteinyl-tRNA(Cys) + 18 L-Glutaminyl-tRNA(Gln) + 51 Glycyl-tRNA(Gly) + 15 L-Histidyl-tRNA(His) + 44 L-Isoleucyl-tRNA(Ile) + 60 L-Leucyl-tRNA(Leu) + 43 L-Lysine-tRNA (Lys) + 12 L-Methionyl-tRNA (Met) + 23 L-Phenylalanyl-tRNA(Phe) + 31 L-Prolyl-tRNA(Pro) + 48 L-Seryl-tRNA(Ser) + 47 L-Threonyl-tRNA(Thr) + 6 L-Tryptophanyl-tRNA(Trp) + 63 L-Valyl-tRNA(Val) + 37 L-Aspartyl-tRNA(Asp) + 56 L-Glutamyl-tRNA(Glu) => 2910 H+ + 2910 Phosphate + 1455 ADP + 1455 GDP + 16 tRNA(Tyr) + 65 tRNA(Ala) + 42 tRNA(Arg) + 37 tRNA(Asn) + 13 tRNA(Cys) + 18 tRNA(Gln) + 51 tRNA(Gly) + 15 tRNA(His) + 44 tRNA(Ile) + 60 tRNA(Leu) + 43 tRNA(Lys) + 12 tRNA(Met) + 23 tRNA(Phe) + 31 tRNA(Pro) + 48 tRNA(Ser) + 47 tRNA(Thr) + 6 tRNA(Trp) + 63 tRNA(Val) + 37 tRNA(Asp) + 56 tRNA (Glu) + PAS_chr2-1_0456_peptide  (cytoplasm)

15537. r_PAS_chr2-1_0466_peptide_translation
   2742 H2O + 1371 ATP + 1371 GTP + 23 L-Tyrosyl-tRNA(Tyr) + 44 L-Alanyl-tRNA(Ala) + 46 L-Arginyl-tRNA(Arg) + 38 L-Asparaginyl-tRNA(Asn) + 10 L-Cysteinyl-tRNA(Cys) + 24 L-Glutaminyl-tRNA(Gln) + 39 Glycyl-tRNA(Gly) + 15 L-Histidyl-tRNA(His) + 39 L-Isoleucyl-tRNA(Ile) + 83 L-Leucyl-tRNA(Leu) + 29 L-Lysine-tRNA (Lys) + 11 L-Methionyl-tRNA (Met) + 22 L-Phenylalanyl-tRNA(Phe) + 37 L-Prolyl-tRNA(Pro) + 54 L-Seryl-tRNA(Ser) + 53 L-Threonyl-tRNA(Thr) + 7 L-Tryptophanyl-tRNA(Trp) + 44 L-Valyl-tRNA(Val) + 23 L-Aspartyl-tRNA(Asp) + 44 L-Glutamyl-tRNA(Glu) => 2742 H+ + 2742 Phosphate + 1371 ADP + 1371 GDP + 23 tRNA(Tyr) + 44 tRNA(Ala) + 46 tRNA(Arg) + 38 tRNA(Asn) + 10 tRNA(Cys) + 24 tRNA(Gln) + 39 tRNA(Gly) + 15 tRNA(His) + 39 tRNA(Ile) + 83 tRNA(Leu) + 29 tRNA(Lys) + 11 tRNA(Met) + 22 tRNA(Phe) + 37 tRNA(Pro) + 54 tRNA(Ser) + 53 tRNA(Thr) + 7 tRNA(Trp) + 44 tRNA(Val) + 23 tRNA(Asp) + 44 tRNA (Glu) + PAS_chr2-1_0466_peptide  (cytoplasm)

15538. r_PAS_chr2-1_0472_peptide_translation
   1406 H2O + 703 ATP + 703 GTP + 12 L-Tyrosyl-tRNA(Tyr) + 35 L-Alanyl-tRNA(Ala) + 7 L-Arginyl-tRNA(Arg) + 12 L-Asparaginyl-tRNA(Asn) + 6 L-Cysteinyl-tRNA(Cys) + 11 L-Glutaminyl-tRNA(Gln) + 41 Glycyl-tRNA(Gly) + 7 L-Histidyl-tRNA(His) + 23 L-Isoleucyl-tRNA(Ile) + 29 L-Leucyl-tRNA(Leu) + 25 L-Lysine-tRNA (Lys) + 3 L-Methionyl-tRNA (Met) + 8 L-Phenylalanyl-tRNA(Phe) + 14 L-Prolyl-tRNA(Pro) + 21 L-Seryl-tRNA(Ser) + 17 L-Threonyl-tRNA(Thr) + 6 L-Tryptophanyl-tRNA(Trp) + 37 L-Valyl-tRNA(Val) + 18 L-Aspartyl-tRNA(Asp) + 19 L-Glutamyl-tRNA(Glu) => 1406 H+ + 1406 Phosphate + 703 ADP + 703 GDP + 12 tRNA(Tyr) + 35 tRNA(Ala) + 7 tRNA(Arg) + 12 tRNA(Asn) + 6 tRNA(Cys) + 11 tRNA(Gln) + 41 tRNA(Gly) + 7 tRNA(His) + 23 tRNA(Ile) + 29 tRNA(Leu) + 25 tRNA(Lys) + 3 tRNA(Met) + 8 tRNA(Phe) + 14 tRNA(Pro) + 21 tRNA(Ser) + 17 tRNA(Thr) + 6 tRNA(Trp) + 37 tRNA(Val) + 18 tRNA(Asp) + 19 tRNA (Glu) + PAS_chr2-1_0472_peptide  (cytoplasm)

15539. r_PAS_chr2-1_0473_peptide_translation
   1866 H2O + 933 ATP + 933 GTP + 21 L-Tyrosyl-tRNA(Tyr) + 14 L-Alanyl-tRNA(Ala) + 17 L-Arginyl-tRNA(Arg) + 22 L-Asparaginyl-tRNA(Asn) + 4 L-Cysteinyl-tRNA(Cys) + 28 L-Glutaminyl-tRNA(Gln) + 29 Glycyl-tRNA(Gly) + 9 L-Histidyl-tRNA(His) + 32 L-Isoleucyl-tRNA(Ile) + 58 L-Leucyl-tRNA(Leu) + 29 L-Lysine-tRNA (Lys) + 6 L-Methionyl-tRNA (Met) + 12 L-Phenylalanyl-tRNA(Phe) + 23 L-Prolyl-tRNA(Pro) + 42 L-Seryl-tRNA(Ser) + 29 L-Threonyl-tRNA(Thr) + 2 L-Tryptophanyl-tRNA(Trp) + 30 L-Valyl-tRNA(Val) + 27 L-Aspartyl-tRNA(Asp) + 32 L-Glutamyl-tRNA(Glu) => 1866 H+ + 1866 Phosphate + 933 ADP + 933 GDP + 21 tRNA(Tyr) + 14 tRNA(Ala) + 17 tRNA(Arg) + 22 tRNA(Asn) + 4 tRNA(Cys) + 28 tRNA(Gln) + 29 tRNA(Gly) + 9 tRNA(His) + 32 tRNA(Ile) + 58 tRNA(Leu) + 29 tRNA(Lys) + 6 tRNA(Met) + 12 tRNA(Phe) + 23 tRNA(Pro) + 42 tRNA(Ser) + 29 tRNA(Thr) + 2 tRNA(Trp) + 30 tRNA(Val) + 27 tRNA(Asp) + 32 tRNA (Glu) + PAS_chr2-1_0473_peptide  (cytoplasm)

15540. r_PAS_chr2-1_0478_peptide_translation
   626 H2O + 313 ATP + 313 GTP + 4 L-Tyrosyl-tRNA(Tyr) + 13 L-Alanyl-tRNA(Ala) + 10 L-Arginyl-tRNA(Arg) + 2 L-Asparaginyl-tRNA(Asn) + 8 L-Glutaminyl-tRNA(Gln) + 17 Glycyl-tRNA(Gly) + 2 L-Histidyl-tRNA(His) + 13 L-Isoleucyl-tRNA(Ile) + 11 L-Leucyl-tRNA(Leu) + 10 L-Lysine-tRNA (Lys) + 2 L-Methionyl-tRNA (Met) + 4 L-Phenylalanyl-tRNA(Phe) + 5 L-Prolyl-tRNA(Pro) + 9 L-Seryl-tRNA(Ser) + 11 L-Threonyl-tRNA(Thr) + 14 L-Valyl-tRNA(Val) + 11 L-Aspartyl-tRNA(Asp) + 10 L-Glutamyl-tRNA(Glu) => 626 H+ + 626 Phosphate + 313 ADP + 313 GDP + 4 tRNA(Tyr) + 13 tRNA(Ala) + 10 tRNA(Arg) + 2 tRNA(Asn) + 8 tRNA(Gln) + 17 tRNA(Gly) + 2 tRNA(His) + 13 tRNA(Ile) + 11 tRNA(Leu) + 10 tRNA(Lys) + 2 tRNA(Met) + 4 tRNA(Phe) + 5 tRNA(Pro) + 9 tRNA(Ser) + 11 tRNA(Thr) + 14 tRNA(Val) + 11 tRNA(Asp) + 10 tRNA (Glu) + PAS_chr2-1_0478_peptide  (cytoplasm)

15541. r_PAS_chr2-1_0487_peptide_translation
   2650 H2O + 1325 ATP + 1325 GTP + 34 L-Tyrosyl-tRNA(Tyr) + 26 L-Alanyl-tRNA(Ala) + 26 L-Arginyl-tRNA(Arg) + 21 L-Asparaginyl-tRNA(Asn) + 10 L-Cysteinyl-tRNA(Cys) + 26 L-Glutaminyl-tRNA(Gln) + 34 Glycyl-tRNA(Gly) + 15 L-Histidyl-tRNA(His) + 38 L-Isoleucyl-tRNA(Ile) + 64 L-Leucyl-tRNA(Leu) + 50 L-Lysine-tRNA (Lys) + 10 L-Methionyl-tRNA (Met) + 39 L-Phenylalanyl-tRNA(Phe) + 33 L-Prolyl-tRNA(Pro) + 55 L-Seryl-tRNA(Ser) + 38 L-Threonyl-tRNA(Thr) + 13 L-Tryptophanyl-tRNA(Trp) + 41 L-Valyl-tRNA(Val) + 51 L-Aspartyl-tRNA(Asp) + 38 L-Glutamyl-tRNA(Glu) => 2650 H+ + 2650 Phosphate + 1325 ADP + 1325 GDP + 34 tRNA(Tyr) + 26 tRNA(Ala) + 26 tRNA(Arg) + 21 tRNA(Asn) + 10 tRNA(Cys) + 26 tRNA(Gln) + 34 tRNA(Gly) + 15 tRNA(His) + 38 tRNA(Ile) + 64 tRNA(Leu) + 50 tRNA(Lys) + 10 tRNA(Met) + 39 tRNA(Phe) + 33 tRNA(Pro) + 55 tRNA(Ser) + 38 tRNA(Thr) + 13 tRNA(Trp) + 41 tRNA(Val) + 51 tRNA(Asp) + 38 tRNA (Glu) + PAS_chr2-1_0487_peptide  (cytoplasm)

15542. r_PAS_chr2-1_0489_peptide_translation
   2198 H2O + 1099 ATP + 1099 GTP + 11 L-Tyrosyl-tRNA(Tyr) + 37 L-Alanyl-tRNA(Ala) + 16 L-Arginyl-tRNA(Arg) + 24 L-Asparaginyl-tRNA(Asn) + 5 L-Cysteinyl-tRNA(Cys) + 18 L-Glutaminyl-tRNA(Gln) + 52 Glycyl-tRNA(Gly) + 10 L-Histidyl-tRNA(His) + 58 L-Isoleucyl-tRNA(Ile) + 50 L-Leucyl-tRNA(Leu) + 23 L-Lysine-tRNA (Lys) + 17 L-Methionyl-tRNA (Met) + 38 L-Phenylalanyl-tRNA(Phe) + 17 L-Prolyl-tRNA(Pro) + 45 L-Seryl-tRNA(Ser) + 36 L-Threonyl-tRNA(Thr) + 5 L-Tryptophanyl-tRNA(Trp) + 47 L-Valyl-tRNA(Val) + 16 L-Aspartyl-tRNA(Asp) + 24 L-Glutamyl-tRNA(Glu) => 2198 H+ + 2198 Phosphate + 1099 ADP + 1099 GDP + 11 tRNA(Tyr) + 37 tRNA(Ala) + 16 tRNA(Arg) + 24 tRNA(Asn) + 5 tRNA(Cys) + 18 tRNA(Gln) + 52 tRNA(Gly) + 10 tRNA(His) + 58 tRNA(Ile) + 50 tRNA(Leu) + 23 tRNA(Lys) + 17 tRNA(Met) + 38 tRNA(Phe) + 17 tRNA(Pro) + 45 tRNA(Ser) + 36 tRNA(Thr) + 5 tRNA(Trp) + 47 tRNA(Val) + 16 tRNA(Asp) + 24 tRNA (Glu) + PAS_chr2-1_0489_peptide  (cytoplasm)

15543. r_PAS_chr2-1_0498_peptide_translation
   2190 H2O + 1095 ATP + 1095 GTP + 24 L-Tyrosyl-tRNA(Tyr) + 30 L-Alanyl-tRNA(Ala) + 17 L-Arginyl-tRNA(Arg) + 23 L-Asparaginyl-tRNA(Asn) + 3 L-Cysteinyl-tRNA(Cys) + 12 L-Glutaminyl-tRNA(Gln) + 36 Glycyl-tRNA(Gly) + 6 L-Histidyl-tRNA(His) + 54 L-Isoleucyl-tRNA(Ile) + 77 L-Leucyl-tRNA(Leu) + 26 L-Lysine-tRNA (Lys) + 9 L-Methionyl-tRNA (Met) + 36 L-Phenylalanyl-tRNA(Phe) + 27 L-Prolyl-tRNA(Pro) + 44 L-Seryl-tRNA(Ser) + 19 L-Threonyl-tRNA(Thr) + 7 L-Tryptophanyl-tRNA(Trp) + 52 L-Valyl-tRNA(Val) + 22 L-Aspartyl-tRNA(Asp) + 23 L-Glutamyl-tRNA(Glu) => 2190 H+ + 2190 Phosphate + 1095 ADP + 1095 GDP + 24 tRNA(Tyr) + 30 tRNA(Ala) + 17 tRNA(Arg) + 23 tRNA(Asn) + 3 tRNA(Cys) + 12 tRNA(Gln) + 36 tRNA(Gly) + 6 tRNA(His) + 54 tRNA(Ile) + 77 tRNA(Leu) + 26 tRNA(Lys) + 9 tRNA(Met) + 36 tRNA(Phe) + 27 tRNA(Pro) + 44 tRNA(Ser) + 19 tRNA(Thr) + 7 tRNA(Trp) + 52 tRNA(Val) + 22 tRNA(Asp) + 23 tRNA (Glu) + PAS_chr2-1_0498_peptide  (cytoplasm)

15544. r_PAS_chr2-1_0500_peptide_translation
   2566 H2O + 1283 ATP + 1283 GTP + 18 L-Tyrosyl-tRNA(Tyr) + 24 L-Alanyl-tRNA(Ala) + 27 L-Arginyl-tRNA(Arg) + 37 L-Asparaginyl-tRNA(Asn) + 10 L-Cysteinyl-tRNA(Cys) + 25 L-Glutaminyl-tRNA(Gln) + 35 Glycyl-tRNA(Gly) + 12 L-Histidyl-tRNA(His) + 51 L-Isoleucyl-tRNA(Ile) + 58 L-Leucyl-tRNA(Leu) + 45 L-Lysine-tRNA (Lys) + 12 L-Methionyl-tRNA (Met) + 28 L-Phenylalanyl-tRNA(Phe) + 46 L-Prolyl-tRNA(Pro) + 63 L-Seryl-tRNA(Ser) + 33 L-Threonyl-tRNA(Thr) + 2 L-Tryptophanyl-tRNA(Trp) + 44 L-Valyl-tRNA(Val) + 44 L-Aspartyl-tRNA(Asp) + 27 L-Glutamyl-tRNA(Glu) => 2566 H+ + 2566 Phosphate + 1283 ADP + 1283 GDP + 18 tRNA(Tyr) + 24 tRNA(Ala) + 27 tRNA(Arg) + 37 tRNA(Asn) + 10 tRNA(Cys) + 25 tRNA(Gln) + 35 tRNA(Gly) + 12 tRNA(His) + 51 tRNA(Ile) + 58 tRNA(Leu) + 45 tRNA(Lys) + 12 tRNA(Met) + 28 tRNA(Phe) + 46 tRNA(Pro) + 63 tRNA(Ser) + 33 tRNA(Thr) + 2 tRNA(Trp) + 44 tRNA(Val) + 44 tRNA(Asp) + 27 tRNA (Glu) + PAS_chr2-1_0500_peptide  (cytoplasm)

15545. r_PAS_chr2-1_0506_peptide_translation
   1822 H2O + 911 ATP + 911 GTP + 4 L-Tyrosyl-tRNA(Tyr) + 18 L-Alanyl-tRNA(Ala) + 23 L-Arginyl-tRNA(Arg) + 54 L-Asparaginyl-tRNA(Asn) + 25 L-Glutaminyl-tRNA(Gln) + 31 Glycyl-tRNA(Gly) + 9 L-Histidyl-tRNA(His) + 22 L-Isoleucyl-tRNA(Ile) + 33 L-Leucyl-tRNA(Leu) + 30 L-Lysine-tRNA (Lys) + 12 L-Methionyl-tRNA (Met) + 19 L-Phenylalanyl-tRNA(Phe) + 30 L-Prolyl-tRNA(Pro) + 52 L-Seryl-tRNA(Ser) + 33 L-Threonyl-tRNA(Thr) + 3 L-Tryptophanyl-tRNA(Trp) + 20 L-Valyl-tRNA(Val) + 22 L-Aspartyl-tRNA(Asp) + 15 L-Glutamyl-tRNA(Glu) => 1822 H+ + 1822 Phosphate + 911 ADP + 911 GDP + 4 tRNA(Tyr) + 18 tRNA(Ala) + 23 tRNA(Arg) + 54 tRNA(Asn) + 25 tRNA(Gln) + 31 tRNA(Gly) + 9 tRNA(His) + 22 tRNA(Ile) + 33 tRNA(Leu) + 30 tRNA(Lys) + 12 tRNA(Met) + 19 tRNA(Phe) + 30 tRNA(Pro) + 52 tRNA(Ser) + 33 tRNA(Thr) + 3 tRNA(Trp) + 20 tRNA(Val) + 22 tRNA(Asp) + 15 tRNA (Glu) + PAS_chr2-1_0506_peptide  (cytoplasm)

15546. r_PAS_chr2-1_0512_peptide_translation
   2062 H2O + 1031 ATP + 1031 GTP + 19 L-Tyrosyl-tRNA(Tyr) + 22 L-Alanyl-tRNA(Ala) + 29 L-Arginyl-tRNA(Arg) + 26 L-Asparaginyl-tRNA(Asn) + 7 L-Cysteinyl-tRNA(Cys) + 26 L-Glutaminyl-tRNA(Gln) + 22 Glycyl-tRNA(Gly) + 18 L-Histidyl-tRNA(His) + 26 L-Isoleucyl-tRNA(Ile) + 58 L-Leucyl-tRNA(Leu) + 40 L-Lysine-tRNA (Lys) + 11 L-Methionyl-tRNA (Met) + 29 L-Phenylalanyl-tRNA(Phe) + 17 L-Prolyl-tRNA(Pro) + 44 L-Seryl-tRNA(Ser) + 26 L-Threonyl-tRNA(Thr) + 4 L-Tryptophanyl-tRNA(Trp) + 24 L-Valyl-tRNA(Val) + 26 L-Aspartyl-tRNA(Asp) + 41 L-Glutamyl-tRNA(Glu) => 2062 H+ + 2062 Phosphate + 1031 ADP + 1031 GDP + 19 tRNA(Tyr) + 22 tRNA(Ala) + 29 tRNA(Arg) + 26 tRNA(Asn) + 7 tRNA(Cys) + 26 tRNA(Gln) + 22 tRNA(Gly) + 18 tRNA(His) + 26 tRNA(Ile) + 58 tRNA(Leu) + 40 tRNA(Lys) + 11 tRNA(Met) + 29 tRNA(Phe) + 17 tRNA(Pro) + 44 tRNA(Ser) + 26 tRNA(Thr) + 4 tRNA(Trp) + 24 tRNA(Val) + 26 tRNA(Asp) + 41 tRNA (Glu) + PAS_chr2-1_0512_peptide  (cytoplasm)

15547. r_PAS_chr2-1_0520_peptide_translation
   1858 H2O + 929 ATP + 929 GTP + 11 L-Tyrosyl-tRNA(Tyr) + 27 L-Alanyl-tRNA(Ala) + 30 L-Arginyl-tRNA(Arg) + 26 L-Asparaginyl-tRNA(Asn) + L-Cysteinyl-tRNA(Cys) + 28 L-Glutaminyl-tRNA(Gln) + 11 Glycyl-tRNA(Gly) + 5 L-Histidyl-tRNA(His) + 26 L-Isoleucyl-tRNA(Ile) + 34 L-Leucyl-tRNA(Leu) + 66 L-Lysine-tRNA (Lys) + 6 L-Methionyl-tRNA (Met) + 12 L-Phenylalanyl-tRNA(Phe) + 17 L-Prolyl-tRNA(Pro) + 37 L-Seryl-tRNA(Ser) + 21 L-Threonyl-tRNA(Thr) + 4 L-Tryptophanyl-tRNA(Trp) + 20 L-Valyl-tRNA(Val) + 42 L-Aspartyl-tRNA(Asp) + 40 L-Glutamyl-tRNA(Glu) => 1858 H+ + 1858 Phosphate + 929 ADP + 929 GDP + 11 tRNA(Tyr) + 27 tRNA(Ala) + 30 tRNA(Arg) + 26 tRNA(Asn) + tRNA(Cys) + 28 tRNA(Gln) + 11 tRNA(Gly) + 5 tRNA(His) + 26 tRNA(Ile) + 34 tRNA(Leu) + 66 tRNA(Lys) + 6 tRNA(Met) + 12 tRNA(Phe) + 17 tRNA(Pro) + 37 tRNA(Ser) + 21 tRNA(Thr) + 4 tRNA(Trp) + 20 tRNA(Val) + 42 tRNA(Asp) + 40 tRNA (Glu) + PAS_chr2-1_0520_peptide  (cytoplasm)

15548. r_PAS_chr2-1_0530_peptide_translation
   1394 H2O + 697 ATP + 697 GTP + 15 L-Tyrosyl-tRNA(Tyr) + 29 L-Alanyl-tRNA(Ala) + 18 L-Arginyl-tRNA(Arg) + 10 L-Asparaginyl-tRNA(Asn) + 2 L-Cysteinyl-tRNA(Cys) + 11 L-Glutaminyl-tRNA(Gln) + 21 Glycyl-tRNA(Gly) + 5 L-Histidyl-tRNA(His) + 26 L-Isoleucyl-tRNA(Ile) + 33 L-Leucyl-tRNA(Leu) + 19 L-Lysine-tRNA (Lys) + 11 L-Methionyl-tRNA (Met) + 24 L-Phenylalanyl-tRNA(Phe) + 17 L-Prolyl-tRNA(Pro) + 37 L-Seryl-tRNA(Ser) + 27 L-Threonyl-tRNA(Thr) + L-Tryptophanyl-tRNA(Trp) + 22 L-Valyl-tRNA(Val) + 11 L-Aspartyl-tRNA(Asp) + 9 L-Glutamyl-tRNA(Glu) => 1394 H+ + 1394 Phosphate + 697 ADP + 697 GDP + 15 tRNA(Tyr) + 29 tRNA(Ala) + 18 tRNA(Arg) + 10 tRNA(Asn) + 2 tRNA(Cys) + 11 tRNA(Gln) + 21 tRNA(Gly) + 5 tRNA(His) + 26 tRNA(Ile) + 33 tRNA(Leu) + 19 tRNA(Lys) + 11 tRNA(Met) + 24 tRNA(Phe) + 17 tRNA(Pro) + 37 tRNA(Ser) + 27 tRNA(Thr) + tRNA(Trp) + 22 tRNA(Val) + 11 tRNA(Asp) + 9 tRNA (Glu) + PAS_chr2-1_0530_peptide  (cytoplasm)

15549. r_PAS_chr2-1_0533_peptide_translation
   1066 H2O + 533 ATP + 533 GTP + 11 L-Tyrosyl-tRNA(Tyr) + 12 L-Alanyl-tRNA(Ala) + 10 L-Arginyl-tRNA(Arg) + 9 L-Asparaginyl-tRNA(Asn) + 2 L-Cysteinyl-tRNA(Cys) + 11 L-Glutaminyl-tRNA(Gln) + 11 Glycyl-tRNA(Gly) + 6 L-Histidyl-tRNA(His) + 27 L-Isoleucyl-tRNA(Ile) + 25 L-Leucyl-tRNA(Leu) + 21 L-Lysine-tRNA (Lys) + 5 L-Methionyl-tRNA (Met) + 13 L-Phenylalanyl-tRNA(Phe) + 15 L-Prolyl-tRNA(Pro) + 20 L-Seryl-tRNA(Ser) + 21 L-Threonyl-tRNA(Thr) + L-Tryptophanyl-tRNA(Trp) + 15 L-Valyl-tRNA(Val) + 19 L-Aspartyl-tRNA(Asp) + 12 L-Glutamyl-tRNA(Glu) => 1066 H+ + 1066 Phosphate + 533 ADP + 533 GDP + 11 tRNA(Tyr) + 12 tRNA(Ala) + 10 tRNA(Arg) + 9 tRNA(Asn) + 2 tRNA(Cys) + 11 tRNA(Gln) + 11 tRNA(Gly) + 6 tRNA(His) + 27 tRNA(Ile) + 25 tRNA(Leu) + 21 tRNA(Lys) + 5 tRNA(Met) + 13 tRNA(Phe) + 15 tRNA(Pro) + 20 tRNA(Ser) + 21 tRNA(Thr) + tRNA(Trp) + 15 tRNA(Val) + 19 tRNA(Asp) + 12 tRNA (Glu) + PAS_chr2-1_0533_peptide  (cytoplasm)

15550. r_PAS_chr2-1_0543_peptide_translation
   1118 H2O + 559 ATP + 559 GTP + 7 L-Tyrosyl-tRNA(Tyr) + 16 L-Alanyl-tRNA(Ala) + 17 L-Arginyl-tRNA(Arg) + 9 L-Asparaginyl-tRNA(Asn) + 3 L-Cysteinyl-tRNA(Cys) + 12 L-Glutaminyl-tRNA(Gln) + 26 Glycyl-tRNA(Gly) + 3 L-Histidyl-tRNA(His) + 14 L-Isoleucyl-tRNA(Ile) + 23 L-Leucyl-tRNA(Leu) + 25 L-Lysine-tRNA (Lys) + 6 L-Methionyl-tRNA (Met) + 16 L-Phenylalanyl-tRNA(Phe) + 11 L-Prolyl-tRNA(Pro) + 17 L-Seryl-tRNA(Ser) + 17 L-Threonyl-tRNA(Thr) + 25 L-Valyl-tRNA(Val) + 13 L-Aspartyl-tRNA(Asp) + 19 L-Glutamyl-tRNA(Glu) => 1118 H+ + 1118 Phosphate + 559 ADP + 559 GDP + 7 tRNA(Tyr) + 16 tRNA(Ala) + 17 tRNA(Arg) + 9 tRNA(Asn) + 3 tRNA(Cys) + 12 tRNA(Gln) + 26 tRNA(Gly) + 3 tRNA(His) + 14 tRNA(Ile) + 23 tRNA(Leu) + 25 tRNA(Lys) + 6 tRNA(Met) + 16 tRNA(Phe) + 11 tRNA(Pro) + 17 tRNA(Ser) + 17 tRNA(Thr) + 25 tRNA(Val) + 13 tRNA(Asp) + 19 tRNA (Glu) + PAS_chr2-1_0543_peptide  (cytoplasm)

15551. r_PAS_chr2-1_0545_peptide_translation
   1454 H2O + 727 ATP + 727 GTP + 11 L-Tyrosyl-tRNA(Tyr) + 21 L-Alanyl-tRNA(Ala) + 21 L-Arginyl-tRNA(Arg) + 17 L-Asparaginyl-tRNA(Asn) + 5 L-Cysteinyl-tRNA(Cys) + 21 L-Glutaminyl-tRNA(Gln) + 13 Glycyl-tRNA(Gly) + 9 L-Histidyl-tRNA(His) + 14 L-Isoleucyl-tRNA(Ile) + 35 L-Leucyl-tRNA(Leu) + 26 L-Lysine-tRNA (Lys) + 12 L-Methionyl-tRNA (Met) + 22 L-Phenylalanyl-tRNA(Phe) + 17 L-Prolyl-tRNA(Pro) + 38 L-Seryl-tRNA(Ser) + 11 L-Threonyl-tRNA(Thr) + 5 L-Tryptophanyl-tRNA(Trp) + 24 L-Valyl-tRNA(Val) + 19 L-Aspartyl-tRNA(Asp) + 22 L-Glutamyl-tRNA(Glu) => 1454 H+ + 1454 Phosphate + 727 ADP + 727 GDP + 11 tRNA(Tyr) + 21 tRNA(Ala) + 21 tRNA(Arg) + 17 tRNA(Asn) + 5 tRNA(Cys) + 21 tRNA(Gln) + 13 tRNA(Gly) + 9 tRNA(His) + 14 tRNA(Ile) + 35 tRNA(Leu) + 26 tRNA(Lys) + 12 tRNA(Met) + 22 tRNA(Phe) + 17 tRNA(Pro) + 38 tRNA(Ser) + 11 tRNA(Thr) + 5 tRNA(Trp) + 24 tRNA(Val) + 19 tRNA(Asp) + 22 tRNA (Glu) + PAS_chr2-1_0545_peptide  (cytoplasm)

15552. r_PAS_chr2-1_0547_peptide_translation
   1414 H2O + 707 ATP + 707 GTP + 7 L-Tyrosyl-tRNA(Tyr) + 26 L-Alanyl-tRNA(Ala) + 14 L-Arginyl-tRNA(Arg) + 17 L-Asparaginyl-tRNA(Asn) + 6 L-Cysteinyl-tRNA(Cys) + 14 L-Glutaminyl-tRNA(Gln) + 35 Glycyl-tRNA(Gly) + 4 L-Histidyl-tRNA(His) + 30 L-Isoleucyl-tRNA(Ile) + 33 L-Leucyl-tRNA(Leu) + 30 L-Lysine-tRNA (Lys) + 4 L-Methionyl-tRNA (Met) + 10 L-Phenylalanyl-tRNA(Phe) + 8 L-Prolyl-tRNA(Pro) + 32 L-Seryl-tRNA(Ser) + 8 L-Threonyl-tRNA(Thr) + 3 L-Tryptophanyl-tRNA(Trp) + 23 L-Valyl-tRNA(Val) + 26 L-Aspartyl-tRNA(Asp) + 23 L-Glutamyl-tRNA(Glu) => 1414 H+ + 1414 Phosphate + 707 ADP + 707 GDP + 7 tRNA(Tyr) + 26 tRNA(Ala) + 14 tRNA(Arg) + 17 tRNA(Asn) + 6 tRNA(Cys) + 14 tRNA(Gln) + 35 tRNA(Gly) + 4 tRNA(His) + 30 tRNA(Ile) + 33 tRNA(Leu) + 30 tRNA(Lys) + 4 tRNA(Met) + 10 tRNA(Phe) + 8 tRNA(Pro) + 32 tRNA(Ser) + 8 tRNA(Thr) + 3 tRNA(Trp) + 23 tRNA(Val) + 26 tRNA(Asp) + 23 tRNA (Glu) + PAS_chr2-1_0547_peptide  (cytoplasm)

15553. r_PAS_chr2-1_0549_peptide_translation
   2194 H2O + 1097 ATP + 1097 GTP + 25 L-Tyrosyl-tRNA(Tyr) + 36 L-Alanyl-tRNA(Ala) + 15 L-Arginyl-tRNA(Arg) + 22 L-Asparaginyl-tRNA(Asn) + 8 L-Cysteinyl-tRNA(Cys) + 13 L-Glutaminyl-tRNA(Gln) + 23 Glycyl-tRNA(Gly) + 10 L-Histidyl-tRNA(His) + 47 L-Isoleucyl-tRNA(Ile) + 77 L-Leucyl-tRNA(Leu) + 23 L-Lysine-tRNA (Lys) + 14 L-Methionyl-tRNA (Met) + 51 L-Phenylalanyl-tRNA(Phe) + 31 L-Prolyl-tRNA(Pro) + 43 L-Seryl-tRNA(Ser) + 26 L-Threonyl-tRNA(Thr) + 22 L-Tryptophanyl-tRNA(Trp) + 32 L-Valyl-tRNA(Val) + 19 L-Aspartyl-tRNA(Asp) + 11 L-Glutamyl-tRNA(Glu) => 2194 H+ + 2194 Phosphate + 1097 ADP + 1097 GDP + 25 tRNA(Tyr) + 36 tRNA(Ala) + 15 tRNA(Arg) + 22 tRNA(Asn) + 8 tRNA(Cys) + 13 tRNA(Gln) + 23 tRNA(Gly) + 10 tRNA(His) + 47 tRNA(Ile) + 77 tRNA(Leu) + 23 tRNA(Lys) + 14 tRNA(Met) + 51 tRNA(Phe) + 31 tRNA(Pro) + 43 tRNA(Ser) + 26 tRNA(Thr) + 22 tRNA(Trp) + 32 tRNA(Val) + 19 tRNA(Asp) + 11 tRNA (Glu) + PAS_chr2-1_0549_peptide  (cytoplasm)

15554. r_PAS_chr2-1_0554_peptide_translation
   498 H2O + 249 ATP + 249 GTP + 4 L-Tyrosyl-tRNA(Tyr) + 8 L-Alanyl-tRNA(Ala) + 5 L-Arginyl-tRNA(Arg) + 6 L-Asparaginyl-tRNA(Asn) + 8 L-Cysteinyl-tRNA(Cys) + 4 L-Glutaminyl-tRNA(Gln) + 6 Glycyl-tRNA(Gly) + L-Histidyl-tRNA(His) + 3 L-Isoleucyl-tRNA(Ile) + 9 L-Leucyl-tRNA(Leu) + 11 L-Lysine-tRNA (Lys) + 4 L-Methionyl-tRNA (Met) + 5 L-Phenylalanyl-tRNA(Phe) + 4 L-Prolyl-tRNA(Pro) + 13 L-Seryl-tRNA(Ser) + 9 L-Threonyl-tRNA(Thr) + 9 L-Valyl-tRNA(Val) + 7 L-Aspartyl-tRNA(Asp) + 8 L-Glutamyl-tRNA(Glu) => 498 H+ + 498 Phosphate + 249 ADP + 249 GDP + 4 tRNA(Tyr) + 8 tRNA(Ala) + 5 tRNA(Arg) + 6 tRNA(Asn) + 8 tRNA(Cys) + 4 tRNA(Gln) + 6 tRNA(Gly) + tRNA(His) + 3 tRNA(Ile) + 9 tRNA(Leu) + 11 tRNA(Lys) + 4 tRNA(Met) + 5 tRNA(Phe) + 4 tRNA(Pro) + 13 tRNA(Ser) + 9 tRNA(Thr) + 9 tRNA(Val) + 7 tRNA(Asp) + 8 tRNA (Glu) + PAS_chr2-1_0554_peptide  (cytoplasm)

15555. r_PAS_chr2-1_0557_peptide_translation
   9674 H2O + 4837 ATP + 4837 GTP + 89 L-Tyrosyl-tRNA(Tyr) + 170 L-Alanyl-tRNA(Ala) + 133 L-Arginyl-tRNA(Arg) + 119 L-Asparaginyl-tRNA(Asn) + 28 L-Cysteinyl-tRNA(Cys) + 112 L-Glutaminyl-tRNA(Gln) + 94 Glycyl-tRNA(Gly) + 58 L-Histidyl-tRNA(His) + 172 L-Isoleucyl-tRNA(Ile) + 305 L-Leucyl-tRNA(Leu) + 136 L-Lysine-tRNA (Lys) + 65 L-Methionyl-tRNA (Met) + 80 L-Phenylalanyl-tRNA(Phe) + 97 L-Prolyl-tRNA(Pro) + 183 L-Seryl-tRNA(Ser) + 118 L-Threonyl-tRNA(Thr) + 37 L-Tryptophanyl-tRNA(Trp) + 137 L-Valyl-tRNA(Val) + 123 L-Aspartyl-tRNA(Asp) + 162 L-Glutamyl-tRNA(Glu) => 9674 H+ + 9674 Phosphate + 4837 ADP + 4837 GDP + 89 tRNA(Tyr) + 170 tRNA(Ala) + 133 tRNA(Arg) + 119 tRNA(Asn) + 28 tRNA(Cys) + 112 tRNA(Gln) + 94 tRNA(Gly) + 58 tRNA(His) + 172 tRNA(Ile) + 305 tRNA(Leu) + 136 tRNA(Lys) + 65 tRNA(Met) + 80 tRNA(Phe) + 97 tRNA(Pro) + 183 tRNA(Ser) + 118 tRNA(Thr) + 37 tRNA(Trp) + 137 tRNA(Val) + 123 tRNA(Asp) + 162 tRNA (Glu) + PAS_chr2-1_0557_peptide  (cytoplasm)

15556. r_PAS_chr2-1_0573_peptide_translation
   1130 H2O + 565 ATP + 565 GTP + 10 L-Tyrosyl-tRNA(Tyr) + 15 L-Alanyl-tRNA(Ala) + 15 L-Arginyl-tRNA(Arg) + 17 L-Asparaginyl-tRNA(Asn) + 2 L-Cysteinyl-tRNA(Cys) + 16 L-Glutaminyl-tRNA(Gln) + 22 Glycyl-tRNA(Gly) + 8 L-Histidyl-tRNA(His) + 17 L-Isoleucyl-tRNA(Ile) + 24 L-Leucyl-tRNA(Leu) + 18 L-Lysine-tRNA (Lys) + 5 L-Methionyl-tRNA (Met) + 9 L-Phenylalanyl-tRNA(Phe) + 15 L-Prolyl-tRNA(Pro) + 13 L-Seryl-tRNA(Ser) + 10 L-Threonyl-tRNA(Thr) + 8 L-Tryptophanyl-tRNA(Trp) + 21 L-Valyl-tRNA(Val) + 16 L-Aspartyl-tRNA(Asp) + 21 L-Glutamyl-tRNA(Glu) => 1130 H+ + 1130 Phosphate + 565 ADP + 565 GDP + 10 tRNA(Tyr) + 15 tRNA(Ala) + 15 tRNA(Arg) + 17 tRNA(Asn) + 2 tRNA(Cys) + 16 tRNA(Gln) + 22 tRNA(Gly) + 8 tRNA(His) + 17 tRNA(Ile) + 24 tRNA(Leu) + 18 tRNA(Lys) + 5 tRNA(Met) + 9 tRNA(Phe) + 15 tRNA(Pro) + 13 tRNA(Ser) + 10 tRNA(Thr) + 8 tRNA(Trp) + 21 tRNA(Val) + 16 tRNA(Asp) + 21 tRNA (Glu) + PAS_chr2-1_0573_peptide  (cytoplasm)

15557. r_PAS_chr2-1_0577_peptide_translation
   1202 H2O + 601 ATP + 601 GTP + 15 L-Tyrosyl-tRNA(Tyr) + 21 L-Alanyl-tRNA(Ala) + 10 L-Arginyl-tRNA(Arg) + 6 L-Asparaginyl-tRNA(Asn) + 4 L-Cysteinyl-tRNA(Cys) + 13 L-Glutaminyl-tRNA(Gln) + 19 Glycyl-tRNA(Gly) + 5 L-Histidyl-tRNA(His) + 16 L-Isoleucyl-tRNA(Ile) + 34 L-Leucyl-tRNA(Leu) + 22 L-Lysine-tRNA (Lys) + 10 L-Methionyl-tRNA (Met) + 13 L-Phenylalanyl-tRNA(Phe) + 11 L-Prolyl-tRNA(Pro) + 15 L-Seryl-tRNA(Ser) + 17 L-Threonyl-tRNA(Thr) + 2 L-Tryptophanyl-tRNA(Trp) + 19 L-Valyl-tRNA(Val) + 21 L-Aspartyl-tRNA(Asp) + 27 L-Glutamyl-tRNA(Glu) => 1202 H+ + 1202 Phosphate + 601 ADP + 601 GDP + 15 tRNA(Tyr) + 21 tRNA(Ala) + 10 tRNA(Arg) + 6 tRNA(Asn) + 4 tRNA(Cys) + 13 tRNA(Gln) + 19 tRNA(Gly) + 5 tRNA(His) + 16 tRNA(Ile) + 34 tRNA(Leu) + 22 tRNA(Lys) + 10 tRNA(Met) + 13 tRNA(Phe) + 11 tRNA(Pro) + 15 tRNA(Ser) + 17 tRNA(Thr) + 2 tRNA(Trp) + 19 tRNA(Val) + 21 tRNA(Asp) + 27 tRNA (Glu) + PAS_chr2-1_0577_peptide  (cytoplasm)

15558. r_PAS_chr2-1_0580_peptide_translation
   1734 H2O + 867 ATP + 867 GTP + 16 L-Tyrosyl-tRNA(Tyr) + 29 L-Alanyl-tRNA(Ala) + 18 L-Arginyl-tRNA(Arg) + 12 L-Asparaginyl-tRNA(Asn) + 2 L-Cysteinyl-tRNA(Cys) + 13 L-Glutaminyl-tRNA(Gln) + 31 Glycyl-tRNA(Gly) + 7 L-Histidyl-tRNA(His) + 36 L-Isoleucyl-tRNA(Ile) + 38 L-Leucyl-tRNA(Leu) + 35 L-Lysine-tRNA (Lys) + 12 L-Methionyl-tRNA (Met) + 24 L-Phenylalanyl-tRNA(Phe) + 14 L-Prolyl-tRNA(Pro) + 21 L-Seryl-tRNA(Ser) + 34 L-Threonyl-tRNA(Thr) + 5 L-Tryptophanyl-tRNA(Trp) + 25 L-Valyl-tRNA(Val) + 33 L-Aspartyl-tRNA(Asp) + 28 L-Glutamyl-tRNA(Glu) => 1734 H+ + 1734 Phosphate + 867 ADP + 867 GDP + 16 tRNA(Tyr) + 29 tRNA(Ala) + 18 tRNA(Arg) + 12 tRNA(Asn) + 2 tRNA(Cys) + 13 tRNA(Gln) + 31 tRNA(Gly) + 7 tRNA(His) + 36 tRNA(Ile) + 38 tRNA(Leu) + 35 tRNA(Lys) + 12 tRNA(Met) + 24 tRNA(Phe) + 14 tRNA(Pro) + 21 tRNA(Ser) + 34 tRNA(Thr) + 5 tRNA(Trp) + 25 tRNA(Val) + 33 tRNA(Asp) + 28 tRNA (Glu) + PAS_chr2-1_0580_peptide  (cytoplasm)

15559. r_PAS_chr2-1_0593_peptide_translation
   1446 H2O + 723 ATP + 723 GTP + 9 L-Tyrosyl-tRNA(Tyr) + 25 L-Alanyl-tRNA(Ala) + 5 L-Arginyl-tRNA(Arg) + 16 L-Asparaginyl-tRNA(Asn) + 4 L-Cysteinyl-tRNA(Cys) + 15 L-Glutaminyl-tRNA(Gln) + 18 Glycyl-tRNA(Gly) + 13 L-Histidyl-tRNA(His) + 23 L-Isoleucyl-tRNA(Ile) + 36 L-Leucyl-tRNA(Leu) + 31 L-Lysine-tRNA (Lys) + 7 L-Methionyl-tRNA (Met) + 19 L-Phenylalanyl-tRNA(Phe) + 23 L-Prolyl-tRNA(Pro) + 20 L-Seryl-tRNA(Ser) + 26 L-Threonyl-tRNA(Thr) + 3 L-Tryptophanyl-tRNA(Trp) + 27 L-Valyl-tRNA(Val) + 21 L-Aspartyl-tRNA(Asp) + 20 L-Glutamyl-tRNA(Glu) => 1446 H+ + 1446 Phosphate + 723 ADP + 723 GDP + 9 tRNA(Tyr) + 25 tRNA(Ala) + 5 tRNA(Arg) + 16 tRNA(Asn) + 4 tRNA(Cys) + 15 tRNA(Gln) + 18 tRNA(Gly) + 13 tRNA(His) + 23 tRNA(Ile) + 36 tRNA(Leu) + 31 tRNA(Lys) + 7 tRNA(Met) + 19 tRNA(Phe) + 23 tRNA(Pro) + 20 tRNA(Ser) + 26 tRNA(Thr) + 3 tRNA(Trp) + 27 tRNA(Val) + 21 tRNA(Asp) + 20 tRNA (Glu) + PAS_chr2-1_0593_peptide  (cytoplasm)

15560. r_PAS_chr2-1_0612_peptide_translation
   250 H2O + 125 ATP + 125 GTP + L-Tyrosyl-tRNA(Tyr) + 6 L-Alanyl-tRNA(Ala) + 5 L-Arginyl-tRNA(Arg) + 2 L-Asparaginyl-tRNA(Asn) + 2 L-Glutaminyl-tRNA(Gln) + 4 Glycyl-tRNA(Gly) + 5 L-Isoleucyl-tRNA(Ile) + 4 L-Leucyl-tRNA(Leu) + 7 L-Lysine-tRNA (Lys) + 2 L-Methionyl-tRNA (Met) + 2 L-Phenylalanyl-tRNA(Phe) + 8 L-Seryl-tRNA(Ser) + 3 L-Threonyl-tRNA(Thr) + L-Tryptophanyl-tRNA(Trp) + 4 L-Valyl-tRNA(Val) + 3 L-Aspartyl-tRNA(Asp) + 3 L-Glutamyl-tRNA(Glu) => 250 H+ + 250 Phosphate + 125 ADP + 125 GDP + tRNA(Tyr) + 6 tRNA(Ala) + 5 tRNA(Arg) + 2 tRNA(Asn) + 2 tRNA(Gln) + 4 tRNA(Gly) + 5 tRNA(Ile) + 4 tRNA(Leu) + 7 tRNA(Lys) + 2 tRNA(Met) + 2 tRNA(Phe) + 8 tRNA(Ser) + 3 tRNA(Thr) + tRNA(Trp) + 4 tRNA(Val) + 3 tRNA(Asp) + 3 tRNA (Glu) + PAS_chr2-1_0612_peptide  (cytoplasm)

15561. r_PAS_chr2-1_0615_peptide_translation
   1318 H2O + 659 ATP + 659 GTP + 6 L-Tyrosyl-tRNA(Tyr) + 21 L-Alanyl-tRNA(Ala) + 18 L-Arginyl-tRNA(Arg) + 25 L-Asparaginyl-tRNA(Asn) + 3 L-Cysteinyl-tRNA(Cys) + 17 L-Glutaminyl-tRNA(Gln) + 17 Glycyl-tRNA(Gly) + 4 L-Histidyl-tRNA(His) + 22 L-Isoleucyl-tRNA(Ile) + 32 L-Leucyl-tRNA(Leu) + 29 L-Lysine-tRNA (Lys) + 10 L-Methionyl-tRNA (Met) + 17 L-Phenylalanyl-tRNA(Phe) + 19 L-Prolyl-tRNA(Pro) + 18 L-Seryl-tRNA(Ser) + 13 L-Threonyl-tRNA(Thr) + 2 L-Tryptophanyl-tRNA(Trp) + 25 L-Valyl-tRNA(Val) + 16 L-Aspartyl-tRNA(Asp) + 15 L-Glutamyl-tRNA(Glu) => 1318 H+ + 1318 Phosphate + 659 ADP + 659 GDP + 6 tRNA(Tyr) + 21 tRNA(Ala) + 18 tRNA(Arg) + 25 tRNA(Asn) + 3 tRNA(Cys) + 17 tRNA(Gln) + 17 tRNA(Gly) + 4 tRNA(His) + 22 tRNA(Ile) + 32 tRNA(Leu) + 29 tRNA(Lys) + 10 tRNA(Met) + 17 tRNA(Phe) + 19 tRNA(Pro) + 18 tRNA(Ser) + 13 tRNA(Thr) + 2 tRNA(Trp) + 25 tRNA(Val) + 16 tRNA(Asp) + 15 tRNA (Glu) + PAS_chr2-1_0615_peptide  (cytoplasm)

15562. r_PAS_chr2-1_0626_peptide_translation
   2790 H2O + 1395 ATP + 1395 GTP + 17 L-Tyrosyl-tRNA(Tyr) + 42 L-Alanyl-tRNA(Ala) + 31 L-Arginyl-tRNA(Arg) + 30 L-Asparaginyl-tRNA(Asn) + 11 L-Cysteinyl-tRNA(Cys) + 26 L-Glutaminyl-tRNA(Gln) + 47 Glycyl-tRNA(Gly) + 21 L-Histidyl-tRNA(His) + 52 L-Isoleucyl-tRNA(Ile) + 66 L-Leucyl-tRNA(Leu) + 46 L-Lysine-tRNA (Lys) + 15 L-Methionyl-tRNA (Met) + 31 L-Phenylalanyl-tRNA(Phe) + 27 L-Prolyl-tRNA(Pro) + 55 L-Seryl-tRNA(Ser) + 35 L-Threonyl-tRNA(Thr) + 3 L-Tryptophanyl-tRNA(Trp) + 52 L-Valyl-tRNA(Val) + 45 L-Aspartyl-tRNA(Asp) + 45 L-Glutamyl-tRNA(Glu) => 2790 H+ + 2790 Phosphate + 1395 ADP + 1395 GDP + 17 tRNA(Tyr) + 42 tRNA(Ala) + 31 tRNA(Arg) + 30 tRNA(Asn) + 11 tRNA(Cys) + 26 tRNA(Gln) + 47 tRNA(Gly) + 21 tRNA(His) + 52 tRNA(Ile) + 66 tRNA(Leu) + 46 tRNA(Lys) + 15 tRNA(Met) + 31 tRNA(Phe) + 27 tRNA(Pro) + 55 tRNA(Ser) + 35 tRNA(Thr) + 3 tRNA(Trp) + 52 tRNA(Val) + 45 tRNA(Asp) + 45 tRNA (Glu) + PAS_chr2-1_0626_peptide  (cytoplasm)

15563. r_PAS_chr2-1_0628_peptide_translation
   1378 H2O + 689 ATP + 689 GTP + 21 L-Tyrosyl-tRNA(Tyr) + 19 L-Alanyl-tRNA(Ala) + 14 L-Arginyl-tRNA(Arg) + 17 L-Asparaginyl-tRNA(Asn) + 3 L-Cysteinyl-tRNA(Cys) + 16 L-Glutaminyl-tRNA(Gln) + 20 Glycyl-tRNA(Gly) + 4 L-Histidyl-tRNA(His) + 26 L-Isoleucyl-tRNA(Ile) + 37 L-Leucyl-tRNA(Leu) + 20 L-Lysine-tRNA (Lys) + 6 L-Methionyl-tRNA (Met) + 16 L-Phenylalanyl-tRNA(Phe) + 11 L-Prolyl-tRNA(Pro) + 29 L-Seryl-tRNA(Ser) + 20 L-Threonyl-tRNA(Thr) + 3 L-Tryptophanyl-tRNA(Trp) + 27 L-Valyl-tRNA(Val) + 23 L-Aspartyl-tRNA(Asp) + 12 L-Glutamyl-tRNA(Glu) => 1378 H+ + 1378 Phosphate + 689 ADP + 689 GDP + 21 tRNA(Tyr) + 19 tRNA(Ala) + 14 tRNA(Arg) + 17 tRNA(Asn) + 3 tRNA(Cys) + 16 tRNA(Gln) + 20 tRNA(Gly) + 4 tRNA(His) + 26 tRNA(Ile) + 37 tRNA(Leu) + 20 tRNA(Lys) + 6 tRNA(Met) + 16 tRNA(Phe) + 11 tRNA(Pro) + 29 tRNA(Ser) + 20 tRNA(Thr) + 3 tRNA(Trp) + 27 tRNA(Val) + 23 tRNA(Asp) + 12 tRNA (Glu) + PAS_chr2-1_0628_peptide  (cytoplasm)

15564. r_PAS_chr2-1_0637_peptide_translation
   1502 H2O + 751 ATP + 751 GTP + 9 L-Tyrosyl-tRNA(Tyr) + 28 L-Alanyl-tRNA(Ala) + 22 L-Arginyl-tRNA(Arg) + 18 L-Asparaginyl-tRNA(Asn) + 5 L-Cysteinyl-tRNA(Cys) + 19 L-Glutaminyl-tRNA(Gln) + 34 Glycyl-tRNA(Gly) + 6 L-Histidyl-tRNA(His) + 23 L-Isoleucyl-tRNA(Ile) + 19 L-Leucyl-tRNA(Leu) + 19 L-Lysine-tRNA (Lys) + 8 L-Methionyl-tRNA (Met) + 14 L-Phenylalanyl-tRNA(Phe) + 23 L-Prolyl-tRNA(Pro) + 27 L-Seryl-tRNA(Ser) + 25 L-Threonyl-tRNA(Thr) + 33 L-Valyl-tRNA(Val) + 18 L-Aspartyl-tRNA(Asp) + 25 L-Glutamyl-tRNA(Glu) => 1502 H+ + 1502 Phosphate + 751 ADP + 751 GDP + 9 tRNA(Tyr) + 28 tRNA(Ala) + 22 tRNA(Arg) + 18 tRNA(Asn) + 5 tRNA(Cys) + 19 tRNA(Gln) + 34 tRNA(Gly) + 6 tRNA(His) + 23 tRNA(Ile) + 19 tRNA(Leu) + 19 tRNA(Lys) + 8 tRNA(Met) + 14 tRNA(Phe) + 23 tRNA(Pro) + 27 tRNA(Ser) + 25 tRNA(Thr) + 33 tRNA(Val) + 18 tRNA(Asp) + 25 tRNA (Glu) + PAS_chr2-1_0637_peptide  (cytoplasm)

15565. r_PAS_chr2-1_0649_peptide_translation
   2182 H2O + 1091 ATP + 1091 GTP + 27 L-Tyrosyl-tRNA(Tyr) + 35 L-Alanyl-tRNA(Ala) + 21 L-Arginyl-tRNA(Arg) + 20 L-Asparaginyl-tRNA(Asn) + 9 L-Cysteinyl-tRNA(Cys) + 17 L-Glutaminyl-tRNA(Gln) + 42 Glycyl-tRNA(Gly) + 6 L-Histidyl-tRNA(His) + 44 L-Isoleucyl-tRNA(Ile) + 42 L-Leucyl-tRNA(Leu) + 19 L-Lysine-tRNA (Lys) + 14 L-Methionyl-tRNA (Met) + 50 L-Phenylalanyl-tRNA(Phe) + 20 L-Prolyl-tRNA(Pro) + 44 L-Seryl-tRNA(Ser) + 37 L-Threonyl-tRNA(Thr) + 16 L-Tryptophanyl-tRNA(Trp) + 41 L-Valyl-tRNA(Val) + 18 L-Aspartyl-tRNA(Asp) + 23 L-Glutamyl-tRNA(Glu) => 2182 H+ + 2182 Phosphate + 1091 ADP + 1091 GDP + 27 tRNA(Tyr) + 35 tRNA(Ala) + 21 tRNA(Arg) + 20 tRNA(Asn) + 9 tRNA(Cys) + 17 tRNA(Gln) + 42 tRNA(Gly) + 6 tRNA(His) + 44 tRNA(Ile) + 42 tRNA(Leu) + 19 tRNA(Lys) + 14 tRNA(Met) + 50 tRNA(Phe) + 20 tRNA(Pro) + 44 tRNA(Ser) + 37 tRNA(Thr) + 16 tRNA(Trp) + 41 tRNA(Val) + 18 tRNA(Asp) + 23 tRNA (Glu) + PAS_chr2-1_0649_peptide  (cytoplasm)